L-isoleucine biosynthesis IV in an organism or community that the file does not name
Subsystem of GCA_000026225.1 (dienerlab/2026_strain_course), a genome-scale metabolic model of an organism or community that the file does not name. It holds 18 reactions and 13 genes.

reaction | equation | compartment | EC | gene rule | PMID
rxn00674_c0: Propanoate:CoA ligase (AMP-forming) | ATP + CoA + Propionate -> PPi + H+ + AMP + Propionyl-CoA | cytosol | 6.2.1.17 | CU928158_2_2525 or CU928158_2_4065 | -
rxn00806_c0: L-Leucine:2-oxoglutarate aminotransferase | 2-Oxoglutarate + L-Leucine <-> L-Glutamate + 4MOP | cytosol | 2.6.1.6, 2.6.1.42 | CU928158_2_3543 or CU928158_2_3919 or CU928158_2_997 | -
rxn00903_c0: L-Valine:2-oxoglutarate aminotransferase | 2-Oxoglutarate + L-Valine <-> L-Glutamate + 3-Methyl-2-oxobutanoate | cytosol | 2.6.1.6, 2.6.1.42 | CU928158_2_3543 or CU928158_2_3919 or CU928158_2_997 | -
rxn01575_c0: L-Isoleucine:2-oxoglutarate aminotransferase | 2-Oxoglutarate + L-Isoleucine <-> L-Glutamate + 3MOP | cytosol | 2.6.1.6, 2.6.1.42 | CU928158_2_3543 or CU928158_2_3919 or CU928158_2_997 | -
rxn00898_c0: 2,3-Dihydroxy-3-methylbutanoate hydro-lyase | 2,3-Dihydroxy-isovalerate -> H2O + 3-Methyl-2-oxobutanoate | cytosol | 4.2.1.9 | CU928158_2_1140 or CU928158_2_3542 | -
rxn00986_c0: ATP:propanoate adenylyltransferase | ATP + Propionate -> PPi + Propionyladenylate | cytosol | 6.2.1.17 | CU928158_2_2525 or CU928158_2_4065 | -
rxn00675_c0: Propionyladenylate:CoA propionyltransferase | CoA + Propionyladenylate -> H+ + AMP + Propionyl-CoA | cytosol | 6.2.1.17 | CU928158_2_2525 or CU928158_2_4065 | -
rxn15467_c0: (R)-2,3-Dihydroxy-3-methylbutanoate hydro-lyase | (2R)-2,3-dihydroxy-3-methylbutanoate -> H2O + 3-Methyl-2-oxobutanoate | cytosol | 4.2.1.9 | CU928158_2_1140 or CU928158_2_3542 | -
rxn00003_c0: pyruvate:pyruvate acetaldehydetransferase (decarboxylating) | H+ + 2 Pyruvate -> CO2 + ALCTT | cytosol | 2.2.1.6 | (CU928158_2_3545 or CU928158_2_3753 or CU928158_2_94 or CU928158_2_945) and CU928158_2_95 | -
rxn02185_c0: 2-Acetolactate pyruvate-lyase (carboxylating) | ALCTT + TPP <-> Pyruvate + 2-Hydroxyethyl-ThPP | cytosol | 2.2.1.6 | (CU928158_2_3545 or CU928158_2_3753 or CU928158_2_94 or CU928158_2_945) and CU928158_2_95 | -
rxn00011_c0: pyruvate:thiamin diphosphate acetaldehydetransferase (decarboxylating) | H+ + Pyruvate + TPP -> CO2 + 2-Hydroxyethyl-ThPP | cytosol | 2.2.1.6 | (CU928158_2_3545 or CU928158_2_3753 or CU928158_2_94 or CU928158_2_945) and CU928158_2_95 | -
rxn03194_c0: (S)-2-Aceto-2-hydroxybutanoate pyruvate-lyase (carboxylating) | 2-Hydroxyethyl-ThPP + 2-Oxobutyrate <-> TPP + 2-Aceto-2-hydroxybutanoate | cytosol | 2.2.1.6 | (CU928158_2_3545 or CU928158_2_3753 or CU928158_2_94 or CU928158_2_945) and CU928158_2_95 | -
rxn15491_c0: (S)-2-Acetolactate pyruvate-lyase (carboxylating) | TPP + (2S)-2-hydroxy-2-methyl-3-oxobutanoate <-> Pyruvate + 2-Hydroxyethyl-ThPP | cytosol | 2.2.1.6 | (CU928158_2_3545 or CU928158_2_3753 or CU928158_2_94 or CU928158_2_945) and CU928158_2_95 | -
rxn08043_c0: pyruvate:2-oxobutanoate acetaldehydetransferase (decarboxylating) | H+ + Pyruvate + 2-Oxobutyrate -> CO2 + 2-Aceto-2-hydroxybutanoate | cytosol | 2.2.1.6 | (CU928158_2_3545 or CU928158_2_3753 or CU928158_2_94 or CU928158_2_945) and CU928158_2_95 | -
rxn08764_c0: ketol-acid reductoisomerase (2-Acetolactate) | H+ + NADPH + 2-Aceto-2-hydroxybutanoate <-> NADP + 2,3-Dihydroxy-3-methylvalerate | cytosol | 1.1.1.86 | CU928158_2_3539 | -
rxn03437_c0: (R)-2,3-Dihydroxy-3-methylpentanoate hydro-lyase | 2,3-Dihydroxy-3-methylvalerate -> H2O + 3MOP | cytosol | 4.2.1.9 | CU928158_2_1140 or CU928158_2_3542 | -
rxn09889_c0: dihydroxy-acid dehydratase (2,3-dihydroxy-3-methylpentanoate) | 2,3-Dihydroxy-3-methylvalerate -> H2O + (R)-2-Oxo-3-methylpentanoate | cytosol | 4.2.1.9 | CU928158_2_1140 or CU928158_2_3542 | -
rxn15021_c0: pyruvate:pyruvate acetaldehydetransferase (decarboxylating) | H+ + 2 Pyruvate -> CO2 + (2S)-2-hydroxy-2-methyl-3-oxobutanoate | cytosol | 2.2.1.6 | (CU928158_2_3545 or CU928158_2_3753 or CU928158_2_94 or CU928158_2_945) and CU928158_2_95 | -